A KEGG organism pathway
Organism: Ostrinia nubilalis (European corn borer) (Eukaryotes > Animals > Insects > Lepidoptera) (part 7 of 9)
Projected from a reference pathway through KEGG orthologs, so not all of it need apply to this organism.

## Further reactions
- 1-Phosphatidyl-D-myo-inositol <=> 1-Phosphatidyl-1D-myo-inositol 4-phosphate. 1-Phosphatidyl-1D-myo-inositol 4-phosphate + H2O <=> 1-Phosphatidyl-D-myo-inositol + Orthophosphate (R11680, EC 3.1.3.-). Catalysed by phosphatidylinositol 4-phosphatase: Sac1 (135082620); phosphatidylinositol 4-phosphatase: sp3 (135083734).
- 1-Phosphatidyl-1D-myo-inositol 4-phosphate <=> 1-Phosphatidyl-D-myo-inositol 4,5-bisphosphate. 1-Phosphatidyl-D-myo-inositol 4,5-bisphosphate + H2O <=> 1-Phosphatidyl-1D-myo-inositol 4-phosphate + Orthophosphate (R04404, EC 3.1.3.36). Catalysed by inositol polyphosphate 5-phosphatase INPP5B/F: Ocrl (135088081); inositol polyphosphate 5-phosphatase INPP5E: INPP5E (135074962); synaptojanin: Synj (135072443).
- 1-Phosphatidyl-1D-myo-inositol 4-phosphate <=> 1-Phosphatidyl-1D-myo-inositol 3,4-bisphosphate. ATP + 1-Phosphatidyl-1D-myo-inositol 4-phosphate <=> ADP + 1-Phosphatidyl-1D-myo-inositol 3,4-bisphosphate (R05795, EC 2.7.1.154). Catalysed by phosphatidylinositol-4-phosphate 3-kinase: Pi3K68D.
- (GlcN)1 (Ino(acyl)-P)1 (Man)3 (EtN)1 (P)1 <=> (GlcN)1 (Ino(acyl)-P)1 (Man)4 (EtN)1 (P)1. Dolichyl phosphate D-mannose + G00149 <=> Dolichyl phosphate + G00140 (R07129, EC 2.4.1.-). Catalysed by GPI mannosyltransferase 4: PIG-Z (135076312).
- (GlcN)1 (Ino(acyl)-P)1 (Man)4 (EtN)1 (P)1 <=> (GlcN)1 (Ino(acyl)-P)1 (Man)4 (EtN)2 (P)2. Phosphatidylethanolamine + G00140 <=> 1,2-Diacyl-sn-glycerol + G00141 (R05923, EC 2.7.-.-). Catalysed by GPI ethanolamine phosphate transferase 3 subunit O: PIG-O.
- (GlcN)1 (Ino(acyl)-P)1 (Man)4 (EtN)2 (P)2 <=> (GlcN)1 (Ino(acyl)-P)1 (Man)4 (EtN)3 (P)3. Phosphatidylethanolamine + G00141 <=> 1,2-Diacyl-sn-glycerol + G00151 (R05924, EC 2.7.-.-). Catalysed by ethanolamine phosphate transferase 2 subunit G: PIG-G.
- 2-Polyprenyl-6-methoxyphenol <=> 2-Polyprenyl-6-methoxy-1,4-benzoquinone. 2-Polyprenyl-6-methoxyphenol + Oxygen <=> 2-Polyprenyl-6-methoxy-1,4-benzoquinone + H2O (R08773, EC 1.14.13.-). Catalysed by 4-hydroxy-3-polyprenylbenzoate 5-hydroxylase / 2-methoxy-6-polyprenylphenol 4-hydroxylase: Coq6.
- 2-Polyprenyl-6-methoxy-1,4-benzoquinone <=> 2-Polyprenyl-3-methyl-6-methoxy-1,4-benzoquinone. 2-Polyprenyl-6-methoxy-1,4-benzoquinone + S-Adenosyl-L-methionine <=> 2-Polyprenyl-3-methyl-6-methoxy-1,4-benzoquinone + S-Adenosyl-L-homocysteine (R08774). Catalysed by 2-methoxy-6-polyprenyl-1,4-benzoquinol methylase: Coq5.
- L-Homocysteine <=> L-Methionine. S-Methyl-L-methionine + L-Homocysteine <=> 2 L-Methionine (R11063, EC 2.1.1.10). Catalysed by homocysteine S-methyltransferase: 135087848.
- Sucrose <=> D-Glucose + D-Fructose. Sucrose + H2O <=> D-Fructose + D-Glucose (R00801, EC 3.2.1.20). Catalysed by alpha-glucosidase: 135087599, 135088094, 135088105, 135088229; lysosomal alpha-glucosidase: 135077275, 135079277.
- alpha,alpha-Trehalose <=> D-Glucose. alpha,alpha-Trehalose + H2O <=> 2 D-Glucose (R00010, EC 3.2.1.28). Catalysed by alpha,alpha-trehalase: Treh-2 (135084245).
- UDP-glucose <=> alpha,alpha'-Trehalose 6-phosphate. UDP-glucose + alpha-D-Glucose 6-phosphate <=> UDP + alpha,alpha'-Trehalose 6-phosphate (R02737, EC 2.4.1.15). Catalysed by trehalose 6-phosphate synthase/phosphatase: Tps1 (135072423).
- alpha,alpha'-Trehalose 6-phosphate <=> alpha,alpha-Trehalose. alpha,alpha'-Trehalose 6-phosphate + H2O <=> alpha,alpha-Trehalose + Orthophosphate (R02778, EC 3.1.3.12). Catalysed by trehalose 6-phosphate synthase/phosphatase: Tps1.
- UDP-glucuronate <=> D-Glucuronate. UDP-glucuronate + H2O <=> UDP + D-Glucuronate (R08615, EC 2.4.1.17). Catalysed by glucuronosyltransferase: 135071709, 135072385, UGT46A2, UGT39B1, 135075560, 135078058, UGT44A1, UGT42A1, 135078309, Ugt2, UGT47A1, 135081610, 135081623, 135081633, 135081634, 135081635, 135081894, 135083206, 135083260, 135083268, 135083269, 135083270, 135083282, 135083299, 135083300, 135083403, 135083420, 135083463, 135083475, 135086087.
- D-Glucuronolactone <=> D-Glucarate. D-Glucuronolactone + NAD+ + 2 H2O <=> D-Glucarate + NADH + H+ (R02957, EC 1.2.1.3). Catalysed by aldehyde dehydrogenase (NAD+): 135072649, 135072650, 135073814, 135073842, Aldh, Aldh-III; aldehyde dehydrogenase family 7 member A1: Aldh7A1.
- L-Arabitol <=> L-Arabinose. L-Arabitol + NAD+ <=> L-Arabinose + NADH + H+ (R01758, EC 1.1.1.21). Catalysed by aldehyde reductase: 135074495, 135085982, 135086146.
- L-Arabitol <=> L-Arabinose. L-Arabitol + NADP+ <=> L-Arabinose + NADPH + H+ (R01759, EC 1.1.1.21). Catalysed by aldehyde reductase: 135074495, 135085982, 135086146.
- (GlcNAc)3 (Man)3 (Asn)1 <=> (GlcNAc)3 (LFuc)1 (Man)3 (Asn)1. GDP-L-fucose + G00014 <=> GDP + G10770 (R09319, EC 2.4.1.68). Catalysed by glycoprotein 6-alpha-L-fucosyltransferase: FucT6.
- (Gal)1 (GlcNAc)3 (LFuc)1 (Man)3 (Asn)1 <=> (Gal)1 (GlcNAc)2 (LFuc)1 (Man)3 (Asn)1. G13057 + H2O <=> N-Acetyl-D-glucosamine + G13058 (R09323, EC 3.2.1.52). Catalysed by hexosaminidase: 135074863, 135083616.
- (Gal)1 (GlcNAc)2 (LFuc)1 (Man)3 (Asn)1 <=> (Gal)1 (GlcNAc)2 (LFuc)2 (Man)3 (Asn)1. GDP-L-fucose + G13058 <=> GDP + G13059 (R09324, EC 2.4.1.-). Catalysed by alpha-1,3-fucosyltransferase: 135074660, 135074661, 135074662, 135074666, 135074844, 135079156, 135079217, 135080932, 135080933, 135080934, 135081270, 135081275.
- (GlcNAc)3 (LFuc)1 (Man)3 (Asn)1 <=> (GlcNAc)3 (LFuc)2 (Man)3. GDP-L-fucose + G10770 <=> GDP + G05477 (R11318, EC 2.4.1.214). Catalysed by glycoprotein 3-alpha-L-fucosyltransferase: FucTA (135081525).
- (GlcNAc)3 (LFuc)2 (Man)3 <=> (GlcNAc)2 (LFuc)2 (Man)3 (Asn)1. G05477 + H2O <=> G10920 + N-Acetyl-D-glucosamine (R11317, EC 3.2.1.52). Catalysed by beta-hexosaminidase Fdl: FDL (135080073), 135080254, 135084440.
- (GlcNAc)4 (Man)3 (Xyl)1 (Asn)1 <=> (GlcNAc)4 (LFuc)1 (Man)3 (Xyl)1 (Asn)1. GDP-L-fucose + G00179 <=> GDP + G13056 (R09318, EC 2.4.1.214). Catalysed by glycoprotein 3-alpha-L-fucosyltransferase: FucTA.
- Indole-3-acetaldehyde <=> Indole-3-acetate. Indole-3-acetaldehyde + NAD+ + H2O <=> Indole-3-acetate + NADH + H+ (R02678, EC 1.2.1.3). Catalysed by aldehyde dehydrogenase (NAD+): 135072649, 135072650, 135073814, 135073842, Aldh, Aldh-III; aldehyde dehydrogenase family 7 member A1: Aldh7A1.
- L-Formylkynurenine <=> Formylanthranilate. L-Formylkynurenine + H2O <=> Formylanthranilate + L-Alanine (R03936, EC 3.7.1.3). Catalysed by kynureninase: Kynu.
- Formylanthranilate <=> Anthranilate. Formylanthranilate + H2O <=> Formate + Anthranilate (R00988, EC 3.5.1.9). Catalysed by arylformamidase: 135081011.
- Anthranilate <=> L-Kynurenine. L-Kynurenine + H2O <=> Anthranilate + L-Alanine (R00987, EC 3.7.1.3). Catalysed by kynureninase: Kynu.
- L-Kynurenine <=> 4-(2-Aminophenyl)-2,4-dioxobutanoate. L-Kynurenine + 2-Oxoglutarate <=> 4-(2-Aminophenyl)-2,4-dioxobutanoate + L-Glutamate (R01956, EC 2.6.1.7). Catalysed by kynurenine---oxoglutarate transaminase / cysteine-S-conjugate beta-lyase / glutamine---phenylpyruvate transaminase: Kyat; kynurenine/2-aminoadipate aminotransferase: 135083467.
- 3-Hydroxyanthranilate <=> Cinnavalininate. 2 3-Hydroxyanthranilate + 4 Oxygen <=> Cinnavalininate + 2 Superoxide + 2 Hydrogen peroxide + 2 H+ (R02670, EC 1.11.1.6). Catalysed by catalase: 135071311, 135071548, 135072288, 135075834, Cat.
- Nicotinate D-ribonucleotide <=> Nicotinate. Nicotinate D-ribonucleotide + Diphosphate + ADP + Orthophosphate <=> Nicotinate + 5-Phospho-alpha-D-ribose 1-diphosphate + ATP + H2O + H+ (R01724, EC 6.3.4.21). Catalysed by nicotinate phosphoribosyltransferase: Naprt (135072510).
- Nicotinate D-ribonucleotide <=> Nicotinate D-ribonucleoside. Nicotinate D-ribonucleotide + H2O <=> Nicotinate D-ribonucleoside + Orthophosphate (R03346, EC 3.1.3.5). Catalysed by 5'-nucleotidase: Nt5b, 135083075.
- Nicotinate D-ribonucleoside <=> Nicotinate. Nicotinate D-ribonucleoside + Orthophosphate <=> Nicotinate + alpha-D-Ribose 1-phosphate + H+ (R02295, EC 2.4.2.1). Catalysed by purine-nucleoside phosphorylase: 135077544.
- Nicotinate D-ribonucleotide <=> Nicotinate D-ribonucleoside. Nicotinate D-ribonucleotide + ADP <=> Nicotinate D-ribonucleoside + ATP (R03347, EC 2.7.1.173). Catalysed by nicotinamide/nicotinate riboside kinase: 135083252.
- NAD+ <=> Nicotinamide. NAD+ + H2O <=> Nicotinamide + ADP-ribose (R00102, EC 3.2.2.6). Catalysed by NAD(+) hydrolase SARM1: Sarm (135071929).
- NAD+ <=> NADP+. ATP + NAD+ <=> ADP + NADP+ (R00104, EC 2.7.1.23). Catalysed by NAD+ kinase: 135078795, Nadk2 (135085004).
- NAD+ <=> Nicotinamide. NAD+ + Histone N6-acetyl-L-lysine + H2O <=> Nicotinamide + Histone-L-lysine + O-Acetyl-ADP-ribose + H+ (R10633, EC 2.3.1.286). Catalysed by NAD-dependent protein deacetylase sirtuin 2: Sirt2 (135080715); NAD-dependent protein deacetylase/lipoamidase sirtuin 4: Sirt4 (135082050); NAD-dependent protein deacetylase sirtuin 5: 135073993, 135074235; NAD-dependent protein deacetylase sirtuin 6: Sirt6 (135079259); NAD-dependent protein deacetylase sirtuin 7: Sirt7 (135074779).
- NAD+ <=> Nicotinamide. NAD+ + Protein N6-acetyl-L-lysine + H2O <=> Nicotinamide + Protein lysine + O-Acetyl-ADP-ribose + H+ (R10634, EC 2.3.1.286). Catalysed by NAD-dependent protein deacetylase sirtuin 2: Sirt2; NAD-dependent protein deacetylase/lipoamidase sirtuin 4: Sirt4; NAD-dependent protein deacetylase sirtuin 5: 135073993, 135074235; NAD-dependent protein deacetylase sirtuin 6: Sirt6; NAD-dependent protein deacetylase sirtuin 7: Sirt7.
- NAD+ <=> NADP+. NADPH + NAD+ + H+ <=> NADP+ + NADH + H+ (R13176, EC 7.1.1.1). Catalysed by proton-translocating NAD(P)+ transhydrogenase: 135082913.
- dGDP <=> dGTP. dGTP + Pyruvate <=> dGDP + Phosphoenolpyruvate (R01858, EC 2.7.1.40). Catalysed by pyruvate kinase: 135073753, 135073981, 135074232, 135088303.
- dGDP <=> dGMP. ATP + dGMP <=> ADP + dGDP (R02090, EC 2.7.4.8). Catalysed by guanylate kinase: 135088592.
- dCDP <=> dCMP. ATP + dCMP <=> ADP + dCDP (R01665, EC 2.7.4.14). Catalysed by UMP-CMP kinase: Dak1.
- Links Enzyme N6-(lipoyl)lysine + 4-Methyl-2-oxopentanoate and [Dihydrolipoyllysine-residue (2-methylpropanoyl)transferase] S-(3-methylbutanoyl)dihydrolipoyllysine. 4-Methyl-2-oxopentanoate + Enzyme N6-(lipoyl)lysine <=> [Dihydrolipoyllysine-residue (2-methylpropanoyl)transferase] S-(3-methylbutanoyl)dihydrolipoyllysine + CO2 (R01702, EC 1.2.4.4). Catalysed by 2-oxoisovalerate dehydrogenase E1 component subunit alpha: BckdhA; 2-oxoisovalerate dehydrogenase E1 component subunit beta: BckdhB.
- L-Arginine <=> N(omega)-Hydroxyarginine. L-Arginine + Oxygen + NADPH + H+ <=> N(omega)-Hydroxyarginine + NADP+ + H2O (R00558, EC 1.14.13.39). Catalysed by nitric-oxide synthase, brain: Nos (135071698), NOS1 (135071700).
- N(omega)-Hydroxyarginine <=> Nitric oxide. NADPH + 2 N(omega)-Hydroxyarginine + 2 Oxygen + H+ <=> NADP+ + 2 Nitric oxide + 2 L-Citrulline + 2 H2O (R00111, EC 1.14.13.39). Catalysed by nitric-oxide synthase, brain: Nos, NOS1.
- 4-Aminobutanoate <=> Homocarnosine. Homocarnosine + H2O <=> 4-Aminobutanoate + L-Histidine (R01992, EC 3.4.13.18). Catalysed by cytosolic nonspecific dipeptidase: Cndp2.
- D-Arginine <=> 5-Guanidino-2-oxopentanoate. D-Arginine + H2O + Oxygen <=> 5-Guanidino-2-oxopentanoate + Ammonia + Hydrogen peroxide (R02923, EC 1.4.3.3). Catalysed by D-amino-acid oxidase: Daao2.
- L-Citrulline <=> L-Arginine. 2 L-Arginine + 4 Oxygen + 3 NADPH + 3 H+ <=> 2 Nitric oxide + 2 L-Citrulline + 3 NADP+ + 4 H2O (R00557, EC 1.14.13.39). Catalysed by nitric-oxide synthase, brain: Nos, NOS1.
- Pyridoxal phosphate <=> Pyridoxamine phosphate. Pyridoxamine phosphate + H2O + Oxygen <=> Pyridoxal phosphate + Ammonia + Hydrogen peroxide (R00277, EC 1.4.3.5). Catalysed by pyridoxamine 5'-phosphate oxidase: Pnpo.
- Pyridoxamine phosphate <=> Pyridoxamine. ATP + Pyridoxamine <=> ADP + Pyridoxamine phosphate (R02493, EC 2.7.1.35). Catalysed by pyridoxine kinase: Pdxk.
- Pyridoxamine phosphate <=> Pyridoxamine. Pyridoxamine + Orthophosphate <=> Pyridoxamine phosphate + H2O (R02494, EC 3.1.3.74). Catalysed by pyridoxal phosphate phosphatase PHOSPHO2: 135086029.
- D-Gluconic acid <=> D-Glucono-1,5-lactone. D-Glucono-1,5-lactone + H2O <=> D-Gluconic acid (R01519, EC 3.1.1.17). Catalysed by gluconolactonase: 135076027, 135081569, 135081580.
- D-Glucono-1,5-lactone <=> D-Glucose. D-Glucose + Quinone <=> D-Glucono-1,5-lactone + Hydroquinone (R00305, EC 1.1.5.9). Catalysed by glucose 1-dehydrogenase (FAD, quinone): 135082227, 135082229, 135082265, 135082456, Gld (135082563).
- O-Phospho-L-serine <=> L-Cysteine. O-Phospho-L-serine + Hydrogen sulfide <=> L-Cysteine + Orthophosphate (R07274, EC 2.5.1.47). Catalysed by cysteine synthase: 135077137.
- Tryptamine <=> Indole-3-acetaldehyde. Tryptamine + H2O + Oxygen <=> Indole-3-acetaldehyde + Ammonia + Hydrogen peroxide (R02173, EC 1.4.3.4). Catalysed by monoamine oxidase: shps.
- Androstenedione <=> 5alpha-Androstane-3,17-dione. 5alpha-Androstane-3,17-dione + NADP+ <=> Androstenedione + NADPH + H+ (R10242, EC 1.3.1.22). Catalysed by 3-oxo-5-alpha-steroid 4-dehydrogenase 3 / polyprenol reductase: 135073411.
- Androsterone <=> Androsterone glucuronide. Androsterone + UDP-glucuronate <=> Androsterone glucuronide + UDP (R02478, EC 2.4.1.17). Catalysed by glucuronosyltransferase: 135071709, 135072385, UGT46A2, UGT39B1, 135075560, 135078058, UGT44A1, UGT42A1, 135078309, Ugt2, UGT47A1, 135081610, 135081623, 135081633, 135081634, 135081635, 135081894, 135083206, 135083260, 135083268, 135083269, 135083270, 135083282, 135083299, 135083300, 135083403, 135083420, 135083463, 135083475, 135086087.
- Estrone <=> Estradiol-17beta. Estradiol-17beta + NAD+ <=> Estrone + NADH + H+ (R02352, EC 1.1.1.62). Catalysed by 17beta-estradiol 17-dehydrogenase / very-long-chain 3-oxoacyl-CoA reductase: spidey (135082239); 17beta-estradiol 17-dehydrogenase / 3alpha(17beta)-hydroxysteroid dehydrogenase (NAD+) / 3-oxoacyl-[acyl-carrier protein] reductase alpha subunit: 135079824.
- Estriol <=> 16alpha-Hydroxyestrone. Estriol + NAD+ <=> 16alpha-Hydroxyestrone + NADH + H+ (R04681, EC 1.1.1.62). Catalysed by 17beta-estradiol 17-dehydrogenase / very-long-chain 3-oxoacyl-CoA reductase: spidey; 17beta-estradiol 17-dehydrogenase / 3alpha(17beta)-hydroxysteroid dehydrogenase (NAD+) / 3-oxoacyl-[acyl-carrier protein] reductase alpha subunit: 135079824.
- Estriol <=> 16alpha-Hydroxyestrone. Estriol + NADP+ <=> 16alpha-Hydroxyestrone + NADPH + H+ (R04682, EC 1.1.1.62). Catalysed by 17beta-estradiol 17-dehydrogenase / very-long-chain 3-oxoacyl-CoA reductase: spidey; 17beta-estradiol 17-dehydrogenase / 3alpha(17beta)-hydroxysteroid dehydrogenase (NAD+) / 3-oxoacyl-[acyl-carrier protein] reductase alpha subunit: 135079824.
- Estrone <=> Estradiol-17beta. Estradiol-17beta + NADP+ <=> Estrone + NADPH + H+ (R02353, EC 1.1.1.62). Catalysed by 17beta-estradiol 17-dehydrogenase / very-long-chain 3-oxoacyl-CoA reductase: spidey; 17beta-estradiol 17-dehydrogenase / 3alpha(17beta)-hydroxysteroid dehydrogenase (NAD+) / 3-oxoacyl-[acyl-carrier protein] reductase alpha subunit: 135079824.
- Thymidine <=> dTMP. ATP + Thymidine <=> ADP + dTMP (R01567, EC 2.7.1.145). Catalysed by deoxynucleoside kinase: 135074714, 135075078.
- Thymidine <=> dTMP. dTMP + H2O <=> Thymidine + Orthophosphate (R01569, EC 3.1.3.5, 3.1.3.89). Catalysed by 5'-nucleotidase: Nt5b, 135083075; 5'-deoxynucleotidase: 135072852.
- Biotin <=> Biotinyl-5'-AMP. ATP + Biotin <=> Diphosphate + Biotinyl-5'-AMP (R01074, EC 6.3.4.10, 6.3.4.11, 6.3.4.15, 6.3.4.9). Catalysed by biotin---protein ligase: Hcs (135081876).
- Biotinyl-5'-AMP <=> Holo-[carboxylase]. Biotinyl-5'-AMP + Apo-[carboxylase] <=> AMP + Holo-[carboxylase] (R05145, EC 6.3.4.10, 6.3.4.11, 6.3.4.15, 6.3.4.9). Catalysed by biotin---protein ligase: Hcs.
- HCO3- <=> CO2. HCO3- + H+ <=> CO2 + H2O (R10092, EC 4.2.1.1). Catalysed by carbonic anhydrase: 135073953, CAH3 (135074001), CAH9 (135074038), 135074248, 135074255, 135076625, CAH1 (135088458); carbonic anhydrase: CAHbeta (135084290).
- Starch <=> Dextrin. Starch <=> Dextrin + Maltose (R02112, EC 3.2.1.1). Catalysed by alpha-amylase: Amy (135075724), 135075736, 135079968.
- Maltodextrin <=> Maltose. Maltodextrin + H2O <=> Maltose (R11262, EC 3.2.1.1). Catalysed by alpha-amylase: Amy, 135075736, 135079968.
- Maltose <=> D-Glucose. Maltose + H2O <=> 2 D-Glucose (R00028, EC 3.2.1.20). Catalysed by alpha-glucosidase: 135087599, 135088094, 135088105, 135088229; lysosomal alpha-glucosidase: 135077275, 135079277.
- S-Adenosyl-L-homocysteine <=> S-Adenosyl-L-methionine. S-Adenosyl-L-methionine + Glycine <=> S-Adenosyl-L-homocysteine + Sarcosine (R00367, EC 2.1.1.20). Catalysed by glycine N-methyltransferase: 135073414.
- 6-Pyruvoyltetrahydropterin <=> 6-Lactoyl-5,6,7,8-tetrahydropterin. 6-Lactoyl-5,6,7,8-tetrahydropterin + NADP+ <=> 6-Pyruvoyltetrahydropterin + NADPH + H+ (R04285, EC 1.1.1.184, 1.1.1.21). Catalysed by aldehyde reductase: 135074495, 135085982, 135086146; carbonyl reductase 1: 135083074, 135084196, 135084241, 135088394.
- 6-Lactoyl-5,6,7,8-tetrahydropterin <=> Tetrahydrobiopterin. Tetrahydrobiopterin + NADP+ <=> 6-Lactoyl-5,6,7,8-tetrahydropterin + NADPH + H+ (R01813, EC 1.1.1.153). Catalysed by sepiapterin reductase: Sptr.
- Tetrahydrobiopterin <=> Dihydrobiopterin. Dihydrobiopterin + NADH + H+ <=> Tetrahydrobiopterin + NAD+ (R01793, EC 1.5.1.34). Catalysed by dihydropteridine reductase: Dhpr (135079740).
- 7,8-Dihydrobiopterin <=> Sepiapterin. 7,8-Dihydrobiopterin + NADP+ <=> Sepiapterin + NADPH + H+ (R02975, EC 1.1.1.153, 1.1.1.184). Catalysed by sepiapterin reductase: Sptr; carbonyl reductase 1: 135083074, 135084196, 135084241, 135088394.
- Tetrahydrobiopterin <=> Dihydrobiopterin. Dihydrobiopterin + NADPH + H+ <=> Tetrahydrobiopterin + NADP+ (R01794, EC 1.5.1.34). Catalysed by dihydropteridine reductase: Dhpr.
- Tetrahydrobiopterin <=> 4a-Hydroxytetrahydrobiopterin. L-Phenylalanine + Tetrahydrobiopterin + Oxygen <=> L-Tyrosine + 4a-Hydroxytetrahydrobiopterin (R07211, EC 1.14.16.1). Catalysed by phenylalanine-4-hydroxylase: 135087010.
- 4a-Hydroxytetrahydrobiopterin <=> Dihydrobiopterin. 4a-Hydroxytetrahydrobiopterin <=> Dihydrobiopterin + H2O (R04734, EC 4.2.1.96). Catalysed by 4a-hydroxytetrahydrobiopterin dehydratase: Pcd (135080560).
- Tetrahydrobiopterin <=> 4a-Hydroxytetrahydrobiopterin. L-Tyrosine + Tetrahydrobiopterin + Oxygen <=> 3,4-Dihydroxy-L-phenylalanine + 4a-Hydroxytetrahydrobiopterin (R07212, EC 1.14.16.2). Catalysed by tyrosine 3-monooxygenase: ple.
- Tetrahydrobiopterin <=> 4a-Hydroxytetrahydrobiopterin. L-Tryptophan + Tetrahydrobiopterin + Oxygen <=> 5-Hydroxy-L-tryptophan + 4a-Hydroxytetrahydrobiopterin (R07213, EC 1.14.16.4). Catalysed by tryptophan 5-monooxygenase: Trhn.
- Tetrahydrobiopterin <=> 6-(1'-Hydroxy-2'-oxopropyl)-tetrahydropterin. Tetrahydrobiopterin + NADP+ <=> 6-(1'-Hydroxy-2'-oxopropyl)-tetrahydropterin + NADPH + H+ (R11764, EC 1.1.1.21). Catalysed by aldehyde reductase: 135074495, 135085982, 135086146.
- 6-(1'-Hydroxy-2'-oxopropyl)-tetrahydropterin <=> 6-Pyruvoyltetrahydropterin. 6-(1'-Hydroxy-2'-oxopropyl)-tetrahydropterin + NADP+ <=> 6-Pyruvoyltetrahydropterin + NADPH + H+ (R11763, EC 1.1.1.153). Catalysed by sepiapterin reductase: Sptr.
- Tetrahydrobiopterin <=> 7,8-Dihydrobiopterin. Tetrahydrobiopterin + NADP+ <=> 7,8-Dihydrobiopterin + NADPH + H+ (R11765, EC 1.5.1.3). Catalysed by dihydrofolate reductase: Dhfr.
- N-Acetylneuraminate <=> N-Acetyl-D-mannosamine. N-Acetylneuraminate <=> N-Acetyl-D-mannosamine + Pyruvate (R01811, EC 4.1.3.3). Catalysed by N-acetylneuraminate lyase: 135080368, 135080846.
- Tyramine <=> 4-Hydroxyphenylacetaldehyde. Tyramine + H2O + Oxygen <=> 4-Hydroxyphenylacetaldehyde + Ammonia + Hydrogen peroxide (R02382, EC 1.4.3.4). Catalysed by monoamine oxidase: shps.
- Very-long-chain acyl-CoA <=> Very-long-chain trans-2,3-dehydroacyl-CoA. Very-long-chain acyl-CoA + NADP+ <=> Very-long-chain trans-2,3-dehydroacyl-CoA + NADPH + H+ (R10828, EC 1.3.1.93). Catalysed by very-long-chain enoyl-CoA reductase: Sc2 (135071937).
- Sphinganine <=> Sphinganine 1-phosphate. ATP + Sphinganine <=> ADP + Sphinganine 1-phosphate (R02976, EC 2.7.1.91). Catalysed by sphingosine kinase: 135077683.
- Sphinganine 1-phosphate <=> Ethanolamine phosphate. Sphinganine 1-phosphate <=> Ethanolamine phosphate + Hexadecanal (R02464, EC 4.1.2.27). Catalysed by sphinganine-1-phosphate aldolase: Sply.
- Ethanolamine phosphate <=> Acetaldehyde. Ethanolamine phosphate + H2O <=> Acetaldehyde + Ammonia + Orthophosphate (R00748, EC 4.2.3.2). Catalysed by ethanolamine-phosphate phospho-lyase: 135073936.
- Sphinganine <=> Dihydroceramide. Dihydroceramide + H2O <=> Fatty acid + Sphinganine (R06518, EC 3.5.1.23). Catalysed by neutral ceramidase: 135072707, CDase.
- Sphinganine <=> Sphinganine 1-phosphate. Sphinganine 1-phosphate + H2O <=> Sphinganine + Orthophosphate (R06520, EC 3.1.3.4). Catalysed by phospholipid phosphatase: 135079822, 135079823, 135079839, 135080085, 135080091, 135080095; sphingosine-1-phosphate phosphatase 1: 135072410.
- Phytosphingosine <=> Phytoceramide. Phytoceramide + H2O <=> Fatty acid + Phytosphingosine (R06528, EC 3.5.1.23). Catalysed by neutral ceramidase: 135072707, CDase.
- N-Acylsphingosine <=> Sphingosine. Acyl-CoA + Sphingosine <=> CoA + N-Acylsphingosine (R01496, EC 2.3.1.291). Catalysed by sphingoid base N-palmitoyltransferase: 135082122, 135082388.
- Sphingosine <=> Sphingosine 1-phosphate. Sphingosine 1-phosphate + H2O <=> Sphingosine + Orthophosphate (R06521, EC 3.1.3.4). Catalysed by phospholipid phosphatase: 135079822, 135079823, 135079839, 135080085, 135080091, 135080095; sphingosine-1-phosphate phosphatase 1: 135072410.
- N-Acylsphingosine <=> Glucosylceramide. Glucosylceramide + H2O <=> D-Glucose + N-Acylsphingosine (R01498, EC 3.2.1.45). Catalysed by glucosylceramidase: 135073081, 135082062, 135082480, 135082511, 135082517; non-lysosomal glucosylceramidase: 135072603.
- N-Acylsphingosine <=> Sphingomyelin. Sphingomyelin + H2O <=> N-Acylsphingosine + Choline phosphate (R02541, EC 3.1.4.12). Catalysed by sphingomyelin phosphodiesterase: 135071777, 135073944; sphingomyelin phosphodiesterase 2: nSMase (135073098); sphingomyelin phosphodiesterase 4: 135071883.
- N-Acylsphingosine <=> Ceramide 1-phosphate. Ceramide 1-phosphate + H2O <=> N-Acylsphingosine + Orthophosphate (R06522, EC 3.1.3.4). Catalysed by phospholipid phosphatase: 135079822, 135079823, 135079839, 135080085, 135080091, 135080095; sphingosine-1-phosphate phosphatase 1: 135072410.
- N-Acylsphingosine <=> Sphingomyelin. N-Acylsphingosine + Phosphatidylcholine <=> Sphingomyelin + 1,2-Diacyl-sn-glycerol (R08969, EC 2.7.8.27). Catalysed by sphingomyelin synthase / ceramide phosphoethanolamine synthase / phosphatidylethanolamine phospholipase C: 135073032.
- S-(Hydroxymethyl)glutathione <=> S-Formylglutathione. S-(Hydroxymethyl)glutathione + NAD+ <=> S-Formylglutathione + NADH + H+ (R06983, EC 1.1.1.284). Catalysed by S-(hydroxymethyl)glutathione dehydrogenase / alcohol dehydrogenase: Fdh.
- S-Formylglutathione <=> Formate. S-Formylglutathione + H2O <=> Formate + Glutathione (R00527, EC 3.1.2.12). Catalysed by S-formylglutathione hydrolase: 135081698.
- (GlcNAc)2 (Man)5 (Asn)1 <=> (GlcNAc)3 (Man)5 (Asn)1. UDP-N-acetyl-D-glucosamine + G00012 <=> UDP + G00013 (R05983, EC 2.4.1.101). Catalysed by alpha-1,3-mannosyl-glycoprotein beta-1,2-N-acetylglucosaminyltransferase: gly (135084921).
- Molybdoenzyme molybdenum cofactor <=> Thio-molybdenum cofactor. Molybdoenzyme molybdenum cofactor + L-Cysteine + Reduced acceptor + H+ <=> Thio-molybdenum cofactor + L-Alanine + H2O + Acceptor (R11583, EC 2.8.1.9). Catalysed by molybdenum cofactor sulfurtransferase: mal (135073864).
- Dopamine <=> 3,4-Dihydroxyphenylacetaldehyde. Dopamine + H2O + Oxygen <=> 3,4-Dihydroxyphenylacetaldehyde + Ammonia + Hydrogen peroxide (R04300, EC 1.4.3.4). Catalysed by monoamine oxidase: shps.
- 3-Methoxytyramine <=> 3-Methoxy-4-hydroxyphenylacetaldehyde. 3-Methoxytyramine + H2O + Oxygen <=> 3-Methoxy-4-hydroxyphenylacetaldehyde + Hydrogen peroxide + Ammonia (R04890, EC 1.4.3.4). Catalysed by monoamine oxidase: shps.
- gamma-L-Glutamyl-L-cysteine <=> 5-Oxoproline + L-Cysteine (R02743, EC 4.3.2.9). Catalysed by gamma-glutamylcyclotransferase: 135073079, 135076053.
- 5-Oxoproline <=> L-Glutamate. ATP + 5-Oxoproline + 2 H2O <=> ADP + Orthophosphate + L-Glutamate (R00251, EC 3.5.2.9). Catalysed by 5-oxoprolinase (ATP-hydrolysing): 135082871.
- Propanoate <=> Propanoyl-CoA. ATP + Propanoate + CoA <=> AMP + Diphosphate + Propanoyl-CoA (R00925, EC 6.2.1.1, 6.2.1.17). Catalysed by acetyl-CoA synthetase: AcCoAS; propionyl-CoA synthetase: 135081444.
- D-Tagatose 6-phosphate <=> D-Tagatose 1,6-bisphosphate. D-Tagatose 6-phosphate + ATP <=> D-Tagatose 1,6-bisphosphate + ADP (R03236, EC 2.7.1.11). Catalysed by 6-phosphofructokinase 1: Pfk.
- D-Tagatose 6-phosphate <=> D-Tagatose 1,6-bisphosphate. CTP + D-Tagatose 6-phosphate <=> CDP + D-Tagatose 1,6-bisphosphate (R03237, EC 2.7.1.11). Catalysed by 6-phosphofructokinase 1: Pfk.
- D-Tagatose 6-phosphate <=> D-Tagatose 1,6-bisphosphate. UTP + D-Tagatose 6-phosphate <=> UDP + D-Tagatose 1,6-bisphosphate (R03238, EC 2.7.1.11). Catalysed by 6-phosphofructokinase 1: Pfk.
- D-Tagatose 6-phosphate <=> D-Tagatose 1,6-bisphosphate. ITP + D-Tagatose 6-phosphate <=> IDP + D-Tagatose 1,6-bisphosphate (R03239, EC 2.7.1.11). Catalysed by 6-phosphofructokinase 1: Pfk.
- D-myo-Inositol 1,4,5-trisphosphate <=> 1D-myo-Inositol 1,4-bisphosphate. D-myo-Inositol 1,4,5-trisphosphate + H2O <=> 1D-myo-Inositol 1,4-bisphosphate + Orthophosphate (R03394, EC 3.1.3.56). Catalysed by inositol polyphosphate 5-phosphatase INPP5A: 5PtaseI; inositol polyphosphate 5-phosphatase INPP5J/K: 135075416.
- 1D-myo-Inositol 1,4-bisphosphate <=> myo-Inositol 4-phosphate. 1D-myo-Inositol 1,4-bisphosphate + H2O <=> myo-Inositol 4-phosphate + Orthophosphate (R03393, EC 3.1.3.57). Catalysed by inositol polyphosphate 1-phosphatase: Ipp.
- myo-Inositol 4-phosphate <=> myo-Inositol. myo-Inositol 4-phosphate + H2O <=> myo-Inositol + Orthophosphate (R01186, EC 3.1.3.25). Catalysed by myo-inositol-1(or 4)-monophosphatase: 135074367.
- D-myo-Inositol 1,4,5-trisphosphate <=> 1D-myo-Inositol 1,3,4,5-tetrakisphosphate. 1D-myo-Inositol 1,3,4,5-tetrakisphosphate + H2O <=> D-myo-Inositol 1,4,5-trisphosphate + Orthophosphate (R03434, EC 3.1.3.62). Catalysed by multiple inositol-polyphosphate phosphatase / 2,3-bisphosphoglycerate 3-phosphatase: 135071510, 135072144, 135074686, 135075400, 135075502, 135075503.
- 1D-myo-Inositol 1,3,4,5-tetrakisphosphate <=> 1D-myo-Inositol 1,3,4-trisphosphate. ATP + 1D-myo-Inositol 1,3,4-trisphosphate <=> ADP + 1D-myo-Inositol 1,3,4,5-tetrakisphosphate (R03428, EC 2.7.1.159). Catalysed by inositol-1,3,4-trisphosphate 5/6-kinase / inositol-tetrakisphosphate 1-kinase: 135078234.
- D-myo-Inositol 1,4,5-trisphosphate <=> 1D-myo-Inositol 1,4,5,6-tetrakisphosphate. ATP + D-myo-Inositol 1,4,5-trisphosphate <=> ADP + 1D-myo-Inositol 1,4,5,6-tetrakisphosphate (R05800, EC 2.7.1.151). Catalysed by inositol-polyphosphate multikinase: Ipk2.
- 1D-myo-Inositol 1,4,5,6-tetrakisphosphate <=> 1D-myo-Inositol 1,3,4,5,6-pentakisphosphate. ATP + 1D-myo-Inositol 1,4,5,6-tetrakisphosphate <=> ADP + 1D-myo-Inositol 1,3,4,5,6-pentakisphosphate (R05801, EC 2.7.1.151). Catalysed by inositol-polyphosphate multikinase: Ipk2.
- 4-Aminobutyraldehyde <=> 4-Aminobutanoate. 4-Aminobutyraldehyde + NADP+ + H2O <=> 4-Aminobutanoate + NADPH + H+ (R01986, EC 1.2.1.3). Catalysed by aldehyde dehydrogenase (NAD+): 135072649, 135072650, 135073814, 135073842, Aldh, Aldh-III; aldehyde dehydrogenase family 7 member A1: Aldh7A1.
- 4-Aminobutyraldehyde <=> 4-Aminobutanoate. 4-Aminobutyraldehyde + NAD+ + H2O <=> 4-Aminobutanoate + NADH + H+ (R02549, EC 1.2.1.3). Catalysed by aldehyde dehydrogenase (NAD+): 135072649, 135072650, 135073814, 135073842, Aldh, Aldh-III; aldehyde dehydrogenase family 7 member A1: Aldh7A1.
- Putrescine <=> N-Acetylputrescine. Acetyl-CoA + Putrescine <=> CoA + N-Acetylputrescine (R01154, EC 2.3.1.57). Catalysed by diamine N-acetyltransferase: 135085547.
- Spermidine <=> Spermine. S-Adenosylmethioninamine + Spermidine <=> 5'-Methylthioadenosine + Spermine (R02869, EC 2.5.1.22). Catalysed by spermine synthase: Sms (135071262).
- 5-Hydroxy-N-formylkynurenine <=> 5-Hydroxykynurenine. 5-Hydroxy-N-formylkynurenine + H2O <=> 5-Hydroxykynurenine + Formate (R04911, EC 3.5.1.9). Catalysed by arylformamidase: 135081011.
- L-Noradrenaline <=> 3,4-Dihydroxymandelaldehyde. L-Noradrenaline + H2O + Oxygen <=> 3,4-Dihydroxymandelaldehyde + Ammonia + Hydrogen peroxide (R02532, EC 1.4.3.4). Catalysed by monoamine oxidase: shps.
- 3,4-Dihydroxymandelaldehyde <=> L-Adrenaline. L-Adrenaline + H2O + Oxygen <=> 3,4-Dihydroxymandelaldehyde + Methylamine + Hydrogen peroxide (R02919, EC 1.4.3.4). Catalysed by monoamine oxidase: shps.
- L-Metanephrine <=> 3-Methoxy-4-hydroxyphenylglycolaldehyde. L-Metanephrine + H2O + Oxygen <=> 3-Methoxy-4-hydroxyphenylglycolaldehyde + Hydrogen peroxide + Methylamine (R04894, EC 1.4.3.4). Catalysed by monoamine oxidase: shps.
- 3,4-Dihydroxymandelaldehyde <=> 3,4-Dihydroxyphenylethyleneglycol. 3,4-Dihydroxyphenylethyleneglycol + NAD+ <=> 3,4-Dihydroxymandelaldehyde + NADH + H+ (R04880, EC 1.1.1.1). Catalysed by S-(hydroxymethyl)glutathione dehydrogenase / alcohol dehydrogenase: Fdh.
- L-Normetanephrine <=> 3-Methoxy-4-hydroxyphenylglycolaldehyde. L-Normetanephrine + H2O + Oxygen <=> 3-Methoxy-4-hydroxyphenylglycolaldehyde + Ammonia + Hydrogen peroxide (R04893, EC 1.4.3.4). Catalysed by monoamine oxidase: shps.
- L-Glutamate 5-semialdehyde <=> L-Glutamate. L-Glutamate 5-semialdehyde + NAD+ + H2O <=> L-Glutamate + NADH + H+ (R00245, EC 1.2.1.88). Catalysed by 1-pyrroline-5-carboxylate dehydrogenase: P5CDh1.
- 3'-Phosphoadenylyl sulfate <=> Adenylyl sulfate. 3'-Phosphoadenylyl sulfate + H2O <=> Adenylyl sulfate + Orthophosphate (R00508, EC 3.1.3.7). Catalysed by 3'(2'), 5'-bisphosphate nucleotidase: 135080574; Golgi-resident PAP phosphatase: 135077707.
- D-Galactose <=> Galactitol. D-Galactose + NADH + H+ <=> Galactitol + NAD+ (R01093, EC 1.1.1.21). Catalysed by aldehyde reductase: 135074495, 135085982, 135086146.
- D-Galactose <=> Galactitol. D-Galactose + NADPH + H+ <=> Galactitol + NADP+ (R01095, EC 1.1.1.21). Catalysed by aldehyde reductase: 135074495, 135085982, 135086146.
- 1-Alkyl-2-acylglycerol <=> 1-Alkyl-2-acylglycerophosphoethanolamine. CDP-ethanolamine + 1-Alkyl-2-acylglycerol <=> CMP + 1-Alkyl-2-acylglycerophosphoethanolamine (R06364, EC 2.7.8.1). Catalysed by ethanolaminephosphotransferase: 135072797, 135082864, 135082919; choline/ethanolamine phosphotransferase: bbc.

The pathway described above: Metabolic pathways - Ostrinia nubilalis (European corn borer)
KEGG pathway onu01100
